One subsystem of AGORA2 Escherichia coli O103H25 str NIPH 11060424, a genome-scale metabolic model of Escherichia coli O103H25 str NIPH 11060424, version 2.01: 7 reactions and 7 genes.

1. CMP-N-acetylneuraminate:alpha-N-acetylneuraminyl-2,3-beta-D-galactoside alpha-2,8-N-acetylneuraminyltransferase
   CMP-N-acetyl-beta-neuraminate(2-) + alpha-N-acetylneuraminosyl-(2->3)-beta-D-galactosyl-(1->4)-beta-D-glucosylceramide(1-) <-> CMP + GD3 + proton  (cytosol)
   Genes: M3E_RS0101985 or WP_000347235.1

2. CMP-N-acetylneuraminate:alpha-N-acetylneuraminyl-2,3-beta-D-galactoside alpha-2,8-N-acetylneuraminyltransferase
   alpha-N-Acetylneuraminyl-2,3-beta-D-galactosyl-R + CMP-N-acetyl-beta-neuraminate(2-) <-> alpha-N-Acetylneuraminyl-2,8-alpha-N-acetylneuraminyl-2,3-beta-D- galactosyl-R + CMP + proton  (cytosol)
   Genes: WP_000347235.1 or M3E_RS0101985

3. Acylneuraminyl hydrolase
   N-acetylneuraminate + GT1b <-> GQ1 + Water  (cytosol)
   Genes: WP_000871464.1

4. Acylneuraminyl hydrolase
   N-acetylneuraminate + D-galactosyl-N-acylsphingosine + proton <-> N-Acetylneuraminyl-Galactosylceramide + Water  (cytosol)
   Genes: WP_000871464.1

5. beta-L-galactose-1-phosphate phosphohydrolase
   D-galactopyranose 1-phosphate + Water <-> L-Galactose + hydrogenphosphate  (cytosol)
   Genes: WP_001307855.1

6. D-Galactosyl-N-acetyl-D-galactosaminyl-(N-acetylneuraminyl)-D- galactosyl-D-glucosylceramide galactohydrolase
   ganglioside GM1 + Water <-> N-Acetyl-D-galactosaminyl-1,4-beta-N-acetylneuraminyl-2,3-alpha-D- galactosyl-1,4-beta-D-glucosylceramide + D-Galactose  (cytosol)
   Genes: M3E_RS0101635

7. UDP-alpha-D-galactose:D-galactosyl-(1->4)-beta-D-glucosyl-R 3-beta-galactosyltransferase
   D-Galactosyl-1,4-beta-D-glucosyl-R + UDP-D-galactose(2-) <-> D-Galactosyl-1,3-beta-D-galactosyl-1,4-beta-D-glucosyl-R + proton + UDP  (cytosol)
   Genes: WP_000139659.1 or M3E_RS0100860

Genes: M3E_RS0101985, WP_000347235.1, WP_000871464.1, WP_001307855.1, M3E_RS0101635, WP_000139659.1, M3E_RS0100860

Subsystem: N-glycan degradation